1637509.0 (lanl/friendlyNets): beta-Alanine metabolism
Organism: Acinetobacter sp. N54.MGS-139
3 reactions and 9 genes.
The model file names no subsystems; reactions are grouped by the subsystem or pathway that their identifiers have in BiGG, VMH, KEGG or MetaCyc, so a group may be only a fragment of its pathway.

- L-Aspartate + H+ → beta-Alanine + CO2 in the cytosol. L-aspartate 1-carboxy-lyase (beta-alanine-forming) (EC 4.1.1.11, 4.1.1.15), encoded by WP_002120296.1.
- NADH + 2 H+ + beta-Alanine ⇌ 3-Aminopropanal + H2O + NAD in the cytosol. 3-aminopropanal:NAD+ oxidoreductase (EC 1.2.1.-, 1.2.1.19, 1.2.1.3), encoded by WP_002120537.1 or WP_002163169.1 or WP_005803007.1 or WP_270893836.1 or WP_017480612.1 or WP_005079169.1 or WP_078225243.1.
- Pantoate + ATP + beta-Alanine → PPi + AMP + 2 H+ + PAN in the cytosol. (R)-Pantoate:beta-alanine ligase (AMP-forming) (EC 6.3.2.1), encoded by WP_017482383.1.

Genes: WP_002120296.1, WP_002120537.1, WP_002163169.1, WP_005803007.1, WP_270893836.1, WP_017480612.1, WP_005079169.1, WP_078225243.1, WP_017482383.1